S1SBMLmodel (Ilchaffurin/Cobrapy_analysis_internship): genome-scale metabolic model of Homo sapiens
File Mitocore_human_exercice_65_calpain.xml in the GitHub repository Ilchaffurin/Cobrapy_analysis_internship.
This metabolic network is based on Recon 2 identifiers (https: //vmh.uni.lu). KEGG Ids can be found in the annotation.

The model has 554 reactions, 441 metabolites and 390 genes. Metabolites by compartment: cytosol 196, mitochondrion 175, external 70.

Subsystems (reactions, genes):
- Exchange and demand reactions: 70, 0
- FA synthesis - cytosolic: 32, 3
- Mitochondrial transporters - characterised: 30, 16
- Mitochondrial transporters - uncharacterised: 24, 0
- FA metabolism: 23, 9
- Boundary Conditions - Misc: 19, 0
- Boundary Conditions - Biomarkers: 17, 0
- Cardiolipin synthesis: 12, 10
- Tryptophan Metabolism: 11, 8
- Mitochondrial transport - diffusion / artificial: 11, 0
- Boundary conditions - nonessential amino acids: 11, 0
- TCA cycle: 10, 17
- Haem Synthesis: 10, 8
- Boundary conditions - core: 10, 0
- Glycolysis/gluconeogenesis: 9, 13
- TCA cycle periphery: 9, 10
- Lysine degradation (L-pipecolate pathway): 9, 4
- Boundary conditions - essential amino acids: 9, 0
- Pentose phosphate pathway: 8, 7
- Fatty acid elongation in mitochondria: 7, 2
- Cysteine degradation II: 7, 4
- Folate cytosolic: 7, 5
- Folate mitochondrial: 7, 5
- Alcohol metabolism: 7, 10
- Carnitine shuttle: 6, 12
- Isoleucine degradation: 6, 9
- Valine degradation: 6, 10
- Glycine degradation: 6, 6
- Tyrosine degradation: 6, 6
- Cytosolic misc: 5, 14
- Malate aspartate shuttle: 5, 6
- Leucine degradation: 5, 9
- Propanoate metabolism: 5, 6
- Lysine degradation (saccharopine pathway): 5, 3
- Arginine degradation: 5, 8
- Serine and glycine biosynthesis: 5, 5
- ROS defense: 5, 5
- Boundary conditions - alternative fuels: 5, 0
- Methionine degradation: 4, 6
- Proline synthesis: 4, 2
- Ornithine degradation (cytosolic): 4, 4
- Histidine degradation: 4, 4
- Urea Cycle: 4, 4
- Glycolysis: 3, 6
- Gluconeogenesis: 3, 4
- Cysteine degradation I: 3, 3
- GABA shunt: 3, 3
- Glycine cleavage system (GCS): 3, 3
- Beta-alanine degradation: 3, 2
- Purine Nucleotide Cycle: 3, 4
- Haem Degradation: 3, 4
- Mitochondrial transport - lipids: 3, 13
- Boundary Conditions - Lipids: 3, 0
- Reductive carboxylation: 2, 2
- Glycerol phosphate shuttle: 2, 3
- Ketone bodies - degradation: 2, 2
- Propanoate synthesis: 2, 2
- Threonine degradation: 2, 2
- Threonine and Methionine degradation: 2, 5
- Methionine and Serine degradation: 2, 2
- Tryptophan / Lysine Metabolism: 2, 4
- Glutamate degradation/synthesis: 2, 2
- Glutamate degradation/synthesis - cytosolic: 2, 1
- Citrulline biosynthesis: 2, 2
- NOS Signalling: 2, 1
- Glutathione degradation: 2, 3
- Glutathione synthesis: 2, 2
- Phenylalanine degradation: 2, 2
- Creatine ATP buffer: 2, 3
- Objective Function - ATP: 1, 0
- Objective Function - Heme: 1, 0
- Objective Function - Lipid synthesis: 1, 0
- Objective Function - Protein Synthesis: 1, 0
- Electron transport chain CI: 1, 45
- Electron transport chain CII: 1, 3
- Electron transport chain CIII: 1, 11
- Electron transport chain CIV: 1, 19
- Electron transport chain CV: 1, 18
- Reductive carboxylation / Acetyl-CoA production for biosynthesis: 1, 1
- FA and ketone body metabolism / Ketogenesis: 1, 1
- Butanoate metabolism: 1, 2
- Ketogenesis: 1, 1
- Ketogenesis / Leucine degradation: 1, 1
- Cysteine degradation III: 1, 1
- Proline degradation: 1, 1
- Proline degradation/synthesis: 1, 1
- Proline / ornithine degradation: 1, 1
- Ornithine degradation: 1, 1
- GABA shunt - transport: 1, 0
- Glutamine synthesis: 1, 1
- Glutamine degradation: 1, 2
- Glutamine degradation - cytosolic: 1, 2
- Serine degradation: 1, 3
- Asparagine synthesis: 1, 1
- Asparagine degradation: 1, 1
- Beta-alanine synthesis: 1, 1
- Acetate production: 1, 1